# Galactose metabolism - Sphingopyxis sp. USTB-05
KEGG pathway spus00052
Organism: Sphingopyxis sp. USTB-05 (Prokaryotes > Bacteria > Alphaproteobacteria > Sphingopyxis)
Projected from a reference pathway through KEGG orthologs, so not all of it need apply to this organism.
Class: Metabolism > Carbohydrate metabolism

## Galactose degradation, Leloir pathway, galactose => alpha-D-glucose-1P (module M00632, complete in this genome)
1) D-Galactose <=> alpha-D-Galactose (R10619, EC 5.1.3.3). Catalysed by aldose 1-epimerase: KEC45_17745.
2) alpha-D-Galactose => alpha-D-Galactose 1-phosphate. ATP + alpha-D-Galactose <=> ADP + alpha-D-Galactose 1-phosphate (R01092, EC 2.7.1.6). Catalysed by galactokinase: galK (KEC45_00070), galK (KEC45_17740).
3) alpha-D-Galactose 1-phosphate + UDP-glucose <=> UDP-alpha-D-galactose + D-Glucose 1-phosphate. UDP-glucose + alpha-D-Galactose 1-phosphate <=> D-Glucose 1-phosphate + UDP-alpha-D-galactose (R00955, EC 2.7.7.12). Catalysed by UDPglucose--hexose-1-phosphate uridylyltransferase: KEC45_00065, KEC45_17735.
4) UDP-alpha-D-galactose <=> UDP-glucose. UDP-glucose <=> UDP-alpha-D-galactose (R00291, EC 5.1.3.2). Catalysed by UDP-glucose 4-epimerase: galE (KEC45_07415).

## Further reactions
- alpha-D-Glucose <=> alpha-D-Glucose 6-phosphate. ATP + alpha-D-Glucose <=> ADP + alpha-D-Glucose 6-phosphate (R01786, EC 2.7.1.2). Catalysed by glucokinase: KEC45_08040.
- Galactan => D-Galactose. Galactan + H2O <=> D-Galactose + Galactan (R01105, EC 3.2.1.23). Catalysed by beta-galactosidase: KEC45_17795.
- alpha-D-Galactosyl-(1->3)-1D-myo-inositol <=> D-Galactose + myo-Inositol. alpha-D-Galactosyl-(1->3)-1D-myo-inositol + H2O <=> myo-Inositol + D-Galactose (R01194, EC 3.2.1.22). Catalysed by alpha-galactosidase: KEC45_00060, KEC45_17730.
- Raffinose => Sucrose. Raffinose + H2O <=> D-Galactose + Sucrose (R01103, EC 3.2.1.22). Catalysed by alpha-galactosidase: KEC45_00060, KEC45_17730.
- Sucrose => D-Glucose + D-Fructose. Sucrose + H2O <=> D-Fructose + D-Glucose (R00801, EC 3.2.1.20). Catalysed by alpha-glucosidase: KEC45_04655, KEC45_15185, KEC45_15190.
- Melibiose => D-Galactose + D-Glucose. Melibiose + H2O <=> D-Galactose + D-Glucose (R01101, EC 3.2.1.22). Catalysed by alpha-galactosidase: KEC45_00060, KEC45_17730.
- Stachyose => D-Galactose + Raffinose. Stachyose + H2O <=> Raffinose + D-Galactose (R03634, EC 3.2.1.22). Catalysed by alpha-galactosidase: KEC45_00060, KEC45_17730.
- D-Gal alpha 1->6D-Gal alpha 1->6D-Glucose => Melibiose + D-Galactose. D-Gal alpha 1->6D-Gal alpha 1->6D-Glucose + H2O <=> D-Galactose + Melibiose (R05549, EC 3.2.1.22). Catalysed by alpha-galactosidase: KEC45_00060, KEC45_17730.
- D-Glucose 1-phosphate <=> UDP-glucose. UTP + D-Glucose 1-phosphate <=> Diphosphate + UDP-glucose (R00289, EC 2.7.7.9). Catalysed by UTP--glucose-1-phosphate uridylyltransferase: galU (KEC45_00915), galU (KEC45_13980).
- 3-beta-D-Galactosyl-sn-glycerol <=> Glycerol + D-Galactose. 3-beta-D-Galactosyl-sn-glycerol + H2O <=> D-Galactose + Glycerol (R01104, EC 3.2.1.22). Catalysed by alpha-galactosidase: KEC45_00060, KEC45_17730.
- Epimelibiose <=> D-Mannose + D-Galactose. Epimelibiose + H2O <=> D-Mannose + D-Galactose (R01329, EC 3.2.1.22). Catalysed by alpha-galactosidase: KEC45_00060, KEC45_17730.
- Melibiitol <=> D-Sorbitol + D-Galactose. Melibiitol + H2O <=> D-Sorbitol + D-Galactose (R02926, EC 3.2.1.22). Catalysed by alpha-galactosidase: KEC45_00060, KEC45_17730.

## Compounds on the reference map, across all species
UDP-glucose; D-Glucose; UDP-alpha-D-galactose; D-Fructose 6-phosphate; Sucrose; D-Fructose; D-Glucose 1-phosphate; Glycerone phosphate; Glycerol; D-Glyceraldehyde 3-phosphate; D-Galactose; myo-Inositol; D-Mannose; Lactose; alpha-D-Glucose; alpha-D-Galactose 1-phosphate; Raffinose; D-Glyceraldehyde; alpha-D-Glucose 6-phosphate; D-Sorbitol; D-Tagatose; D-Galactonate; alpha-D-Galactose; D-Tagatose 6-phosphate; D-Galactose 6-phosphate; N-Acetyl-D-galactosamine; 2-Dehydro-3-deoxy-D-galactonate; alpha-D-Galactosyl-(1->3)-1D-myo-inositol; 2-Dehydro-3-deoxy-6-phospho-D-galactonate; Stachyose; Galactitol; D-Galactosamine; D-Galactono-1,5-lactone; D-Galactono-1,4-lactone; UDP-alpha-D-galactofuranose; D-Tagatose 1,6-bisphosphate; Lactose 6'-phosphate; Melibiitol; Epimelibiose; 3-beta-D-Galactosyl-sn-glycerol; Melibiose; D-Gal alpha 1->6D-Gal alpha 1->6D-Glucose; Galactan; Galactitol 1-phosphate; N-Acetyl-D-galactosamine 6-phosphate; D-Galactosamine 6-phosphate

## Modules complete in this genome
- Galactose degradation, Leloir pathway, galactose => alpha-D-glucose-1P (M00632)
- UDP-Gal biosynthesis, Gal => UDP-Gal (M00554)

## Related pathways
- Glycolysis / Gluconeogenesis; Pentose phosphate pathway; Pentose and glucuronate interconversions; Fructose and mannose metabolism; Amino sugar and nucleotide sugar metabolism
